Sulfur cycle - Cyanobacterium endosymbiont of Epithemia clementina
KEGG pathway ceec01320
Organism: Cyanobacterium endosymbiont of Epithemia clementina (Prokaryotes > Bacteria > Cyanobacteriota > unclassified Cyanobacteria)
Projected from a reference pathway through KEGG orthologs, so not all of it need apply to this organism.
Only part of this genome's gene assignments is listed here.
Class: Pathway map

## Assimilatory sulfate reduction, sulfate => H2S (module M00176, complete in this genome)
(1) Sulfate => Adenylyl sulfate. ATP + Sulfate <=> Diphosphate + Adenylyl sulfate (R00529, EC 2.7.7.4). Catalysed by sulfate adenylyltransferase: sat (P3F56_01785).
(2) Adenylyl sulfate => 3'-Phosphoadenylyl sulfate. ATP + Adenylyl sulfate <=> ADP + 3'-Phosphoadenylyl sulfate (R00509, EC 2.7.1.25). Catalysed by adenylylsulfate kinase: cysC (P3F56_00680).
(3) 3'-Phosphoadenylyl sulfate => Sulfite. Thioredoxin + 3'-Phosphoadenylyl sulfate <=> Thioredoxin disulfide + Sulfite + Adenosine 3',5'-bisphosphate (R02021, EC 1.8.4.8). Catalysed by phosphoadenosine phosphosulfate reductase: cysH (P3F56_02555).
(4) Sulfite => Hydrogen sulfide. Hydrogen sulfide + 6 Oxidized ferredoxin + 3 H2O <=> Sulfite + 6 Reduced ferredoxin + 6 H+ (R00859, EC 1.8.7.1). Catalysed by sulfite reductase (ferredoxin): sir (P3F56_10010).

## Further reactions
* Hydrogen sulfide => L-Cysteine. O-Acetyl-L-serine + Hydrogen sulfide <=> L-Cysteine + Acetate (R00897, EC 2.5.1.47). Catalysed by cysteine synthase: P3F56_07020.

## Modules complete in this genome
* Cysteine biosynthesis, serine => cysteine (M00021)
* Assimilatory sulfate reduction, sulfate => H2S (M00176)
